# Cardiolipin Biosynthesis CL(10:0/i-17:0/i-20:0/a-21:0) (PW183731)

Organism: Homo sapiens
Category: Metabolic

## Summary
Cardiolipin (CL) is an important component of the inner mitochondrial membrane where it constitutes about 20% of the total lipid composition. It is essential for the optimal function of numerous enzymes that are involved in mitochondrial energy metabolism (Wikipedia). Cardiolipin biosynthesis occurs mainly in the mitochondria, but there also exists an alternative synthesis route for CDP-diacylglycerol that takes place in the endoplasmic reticulum. This second route may supplement this pathway. All membrane-localized enzymes are coloured dark green in the image. First, dihydroxyacetone phosphate (or glycerone phosphate) from glycolysis is used by the cytosolic enzyme glycerol-3-phosphate dehydrogenase [NAD(+)] to synthesize sn-glycerol 3-phosphate. Second, the mitochondrial outer membrane enzyme glycerol-3-phosphate acyltransferase esterifies an acyl-group to the sn-1 position of sn-glycerol 3-phosphate to form 1-acyl-sn-glycerol 3-phosphate (lysophosphatidic acid or LPA). Third, the enzyme 1-acyl-sn-glycerol-3-phosphate acyltransferase converts LPA into phosphatidic acid (PA or 1,2-diacyl-sn-glycerol 3-phosphate) by esterifying an acyl-group to the sn-2 position of the glycerol backbone. PA is then transferred to the inner mitochondrial membrane to continue cardiolipin synthesis. Fourth, magnesium-dependent phosphatidate cytidylyltransferase catalyzes the conversion of PA into CDP-diacylglycerol. Fifth, CDP-diacylglycerol--glycerol-3-phosphate 3-phosphatidyltransferase synthesizes phosphatidylglycerophosphate (PGP). Sixth, phosphatidylglycerophosphatase and protein-tyrosine phosphatase dephosphorylates PGP to form phosphatidylglycerol (PG). Last, cardiolipin synthase catalyzes the synthesis of cardiolipin by transferring a phosphatidyl group from a second CDP-diacylglycerol to PG. It requires a divalent metal cation cofactor.

## Reactions among these elements
1. Dihydroxyacetone phosphate + NADH => Glycerol 3-phosphate + NAD; enzyme: Glycerol-3-phosphate dehydrogenase [NAD(+)], cytoplasmic (GPD1)
2. Decanoyl-CoA + Glycerol 3-phosphate => Coenzyme A + LysoPA(10:0/0:0); enzyme: Glycerol-3-phosphate acyltransferase (GPAM), glycerol-3-phosphate acyltransferase
3. LysoPA(10:0/0:0) + Isoheptadecanoyl-CoA => Coenzyme A + PA(10:0/i-17:0); enzyme: 1-Acyl-sn-glycerol-3-phosphate acyltransferase epsilon

## Proteins
Glycerol-3-phosphate dehydrogenase [NAD(+)], cytoplasmic (GPD1, P21695); 1-Acyl-sn-glycerol-3-phosphate acyltransferase epsilon (AGPAT5, Q9NUQ2); Phosphatidate cytidylyltransferase 2 (CDS2, O95674); CDP-diacylglycerol--glycerol-3-phosphate 3-phosphatidyltransferase, mitochondrial (PGS1, Q32NB8); Phosphatidylglycerophosphatase and protein-tyrosine phosphatase 1 (PTPMT1, Q8WUK0); Cardiolipin synthase (CRLS1, Q9UJA2); Glycerol-3-phosphate acyltransferase

## Genes in the diagram
GPAM

## Metabolites
CDP-DG(i-20:0/a-21:0); Coenzyme A; Cytidine monophosphate; Cytidine triphosphate; Decanoyl-CoA; Dihydroxyacetone phosphate; Glycerol 3-phosphate; Hydrogen Ion; Isoheptadecanoyl-CoA; LysoPA(10:0/0:0); NAD; NADH; PA(10:0/i-17:0); PG(16:0/16:0); Phosphate; Pyrophosphate; Water

## References
PMID 16678169, PMID 21173190, PMID 22409430, PMID 18238778, PMID 16460752